One subsystem of 1199191.3 (emmamglass/PATHGENN), a genome-scale metabolic model of Legionella pneumophila subsp. pneumophila str. Thunder Bay: 9 reactions and 12 genes.
The model file names no subsystems; reactions are grouped by the subsystem or pathway that their identifiers have in BiGG, VMH, KEGG or MetaCyc, so a group may be only a fragment of its pathway.
Identifiers like dex:HWD60_13890 are KEGG genes, often of other species, which seem to stand in for this genome's matching genes.

1. 3-Hydroxypropionyl-CoA hydro-lyase, EC 4.2.1.116, 4.2.1.17
   3-Hydroxypropanoyl-CoA ⇌ H2O + Acrylyl-CoA  (cytosol)
   Genes: dex:HWD60_13890 or lpm:LP6_0860 or lpn:lpg1596

2. Propanoyl-Coa:(Acceptor) 2,3-Oxidoreductase, EC 1.3.99.3
   Acrylyl-CoA + FADH2 → FAD + Propionyl-CoA  (cytosol)
   Genes: dgi:Desgi_4674 or lpm:LP6_2199

3. L-Aspartate 1-Carboxy-Lyase (Beta-Alanine-Forming), EC 4.1.1.11, 4.1.1.15
   L-Aspartate + H+ → beta-Alanine + CO2  (cytosol)
   Genes: lpn:lpg2929

4. 3-aminopropanal:NAD+ oxidoreductase, EC 1.2.1.-, 1.2.1.19, 1.2.1.3
   3-Aminopropanal + H2O + NAD ⇌ beta-Alanine + NADH + 2 H+  (cytosol)
   Genes: lpn:lpg1351 or bxe:Bxe_A0172

5. 3-Aminopropanoate:2-oxoglutarate aminotransferase, EC 2.6.1.19, 2.6.1.55
   2-Oxoglutarate + beta-Alanine ⇌ L-Glutamate + 3-Oxopropanoate  (cytosol)
   Genes: lpn:lpg0239

6. 3-Oxopropanoate:NAD+ oxidoreductase (decarboxylating,, EC 1.2.1.18, 1.2.1.27
   NAD + CoA + 3-Oxopropanoate ⇌ NADH + CO2 + Acetyl-CoA  (cytosol)
   Genes: lpn:lpg0129

7. 3-Oxopropanoate:NADP+ oxidoreductase (decarboxylating,, EC 1.2.1.18
   NADP + CoA + 3-Oxopropanoate ⇌ NADPH + CO2 + Acetyl-CoA  (cytosol)
   Genes: lpn:lpg0129

8. Pantoate:Beta-Alanine Ligase (Amp-Forming), EC 6.3.2.1
   ATP + beta-Alanine + Pantoate → PAN + PPi + AMP + 2 H+  (cytosol)
   Genes: lpn:lpg2662

9. Primary-Amine Oxidase, EC 1.4.3.21, 1.4.3.22, 1.4.3.6
   1,3-Propanediamine + H2O + O2 → NH3 + H2O2 + 3-Aminopropanal  (cytosol)
   Genes: lpu:LPE509_00105

Subsystem: beta-Alanine metabolism